Pathway: Metabolic pathways - Helcobacillus massiliensis (part 5 of 5)
KEGG pathway hmm01100
Organism: Helcobacillus massiliensis (Prokaryotes > Bacteria > Actinomycetota > Helcobacillus)
Derived from the reference map by orthology, which does not show that the pathway is active here.
Only part of this genome's gene assignments is listed here.

## Further reactions
  Nicotinate <=> Nicotinamide. Nicotinamide + H2O <=> Nicotinate + Ammonia (R01268, EC 3.5.1.19). Catalysed by nicotinamidase/pyrazinamidase: R3I40_04850.
  Nicotinate D-ribonucleotide <=> Deamino-NAD+. Deamino-NAD+ + H2O <=> AMP + Nicotinate D-ribonucleotide (R03004, EC 3.6.1.22). Catalysed by NAD+ diphosphatase: nudC (R3I40_06725).
  Nicotinate D-ribonucleotide <=> Nicotinate D-ribonucleoside. Nicotinate D-ribonucleotide + H2O <=> Nicotinate D-ribonucleoside + Orthophosphate (R03346, EC 3.1.3.5). Catalysed by 5'-nucleotidase: R3I40_08895; 5'-nucleotidase: R3I40_00695.
  Nicotinate D-ribonucleoside <=> Nicotinate. Nicotinate D-ribonucleoside + Orthophosphate <=> Nicotinate + alpha-D-Ribose 1-phosphate + H+ (R02295, EC 2.4.2.1). Catalysed by purine-nucleoside phosphorylase: R3I40_02385; purine-nucleoside phosphorylase: deoD.
  NAD+ <=> NADP+. ATP + NAD+ <=> ADP + NADP+ (R00104, EC 2.7.1.23). Catalysed by NAD+ kinase: R3I40_05875.
  NAD+ <=> Nicotinamide. NAD+ + Histone N6-acetyl-L-lysine + H2O <=> Nicotinamide + Histone-L-lysine + O-Acetyl-ADP-ribose + H+ (R10633, EC 2.3.1.286). Catalysed by NAD-dependent protein deacetylase/lipoamidase: R3I40_06410.
  NAD+ <=> Nicotinamide. NAD+ + Protein N6-acetyl-L-lysine + H2O <=> Nicotinamide + Protein lysine + O-Acetyl-ADP-ribose + H+ (R10634, EC 2.3.1.286). Catalysed by NAD-dependent protein deacetylase/lipoamidase: R3I40_06410.
  NAD+ <=> NADP+. NADPH + NAD+ + H+ <=> NADP+ + NADH + H+ (R13176, EC 7.1.1.1). Catalysed by proton-translocating NAD(P)+ transhydrogenase subunit alpha: R3I40_08040; proton-translocating NAD(P)+ transhydrogenase subunit beta: pntB (R3I40_08035).
  dGDP <=> dGTP. dGTP + Pyruvate <=> dGDP + Phosphoenolpyruvate (R01858, EC 2.7.1.40). Catalysed by pyruvate kinase: pyk.
  dGDP <=> dGMP. ATP + dGMP <=> ADP + dGDP (R02090, EC 2.7.4.8). Catalysed by guanylate kinase: gmk.
  Links Enzyme N6-(lipoyl)lysine + 4-Methyl-2-oxopentanoate and [Dihydrolipoyllysine-residue (2-methylpropanoyl)transferase] S-(3-methylbutanoyl)dihydrolipoyllysine. 4-Methyl-2-oxopentanoate + Enzyme N6-(lipoyl)lysine <=> [Dihydrolipoyllysine-residue (2-methylpropanoyl)transferase] S-(3-methylbutanoyl)dihydrolipoyllysine + CO2 (R01702, EC 1.2.4.4). Catalysed by 2-oxoisovalerate dehydrogenase E1 component subunit alpha: R3I40_00540; 2-oxoisovalerate dehydrogenase E1 component subunit beta: R3I40_00545.
  L-Alanine <=> Pyruvate. L-Alanine + NAD+ + H2O <=> Pyruvate + Ammonia + NADH + H+ (R00396, EC 1.4.1.1). Catalysed by alanine dehydrogenase: ald (R3I40_04460).
  L-Alanine <=> D-Alanine (R00401, EC 5.1.1.1). Catalysed by alanine racemase: alr (R3I40_07230).
  Formate <=> CO2. Formate + NAD+ <=> H+ + CO2 + NADH (R00519, EC 1.17.1.9). Catalysed by formate dehydrogenase iron-sulfur subunit: R3I40_04140.
  4-Guanidinobutanamide <=> 4-Guanidinobutanoate. 4-Guanidinobutanamide + H2O <=> 4-Guanidinobutanoate + Ammonia (R03180, EC 3.5.1.4). Catalysed by amidase: R3I40_05270.
  Indole <=> L-Tryptophan. L-Serine + Indole <=> L-Tryptophan + H2O (R00674, EC 4.2.1.20). Catalysed by tryptophan synthase alpha chain: trpA; tryptophan synthase beta chain: trpB.
  Pyridoxal phosphate <=> Pyridoxamine phosphate. Pyridoxamine phosphate + H2O + Oxygen <=> Pyridoxal phosphate + Ammonia + Hydrogen peroxide (R00277, EC 1.4.3.5). Catalysed by pyridoxamine 5'-phosphate oxidase: pdxH.
  Pyridoxamine phosphate <=> Pyridoxamine. ATP + Pyridoxamine <=> ADP + Pyridoxamine phosphate (R02493, EC 2.7.1.35). Catalysed by pyridoxine kinase: pdxY.
  O-Phospho-L-serine <=> L-Cysteine. O-Phospho-L-serine + Hydrogen sulfide <=> L-Cysteine + Orthophosphate (R07274, EC 2.5.1.47). Catalysed by cysteine synthase: cysK.
  Thiamine <=> 5-(2-Hydroxyethyl)-4-methylthiazole + 4-Amino-5-hydroxymethyl-2-methylpyrimidine. Thiamine + H2O <=> 4-Amino-5-hydroxymethyl-2-methylpyrimidine + 5-(2-Hydroxyethyl)-4-methylthiazole + H+ (R02133, EC 3.5.99.2). Catalysed by thiaminase (transcriptional activator TenA): R3I40_08465.
  4-Amino-5-aminomethyl-2-methylpyrimidine <=> 4-Amino-5-hydroxymethyl-2-methylpyrimidine. 4-Amino-5-aminomethyl-2-methylpyrimidine + H2O <=> 4-Amino-5-hydroxymethyl-2-methylpyrimidine + Ammonia (R09993, EC 3.5.99.2). Catalysed by thiaminase (transcriptional activator TenA): R3I40_08465.
  Thymine <=> Thymidine. Thymidine + Orthophosphate <=> Thymine + 2-Deoxy-D-ribose 1-phosphate (R01570, EC 2.4.2.4). Catalysed by thymidine phosphorylase: R3I40_02365.
  Thymidine <=> dTMP. ATP + Thymidine <=> ADP + dTMP (R01567, EC 2.7.1.21). Catalysed by thymidine kinase: R3I40_05620.
  dTTP <=> dTMP. dTTP + H2O <=> dTMP + Diphosphate (R11323, EC 3.6.1.-). Catalysed by nucleoside triphosphate pyrophosphatase: R3I40_02395.
  Thymidine <=> dTMP. dTMP + H2O <=> Thymidine + Orthophosphate (R01569, EC 3.1.3.5). Catalysed by 5'-nucleotidase: R3I40_08895; 5'-nucleotidase: R3I40_00695.
  Biotin <=> Biotinyl-5'-AMP. ATP + Biotin <=> Diphosphate + Biotinyl-5'-AMP (R01074, EC 6.3.4.15). Catalysed by BirA family transcriptional regulator, biotin operon repressor / biotin---[acetyl-CoA-carboxylase] ligase: R3I40_02415.
  Biotinyl-5'-AMP <=> Holo-[carboxylase]. Biotinyl-5'-AMP + Apo-[carboxylase] <=> AMP + Holo-[carboxylase] (R05145, EC 6.3.4.15). Catalysed by BirA family transcriptional regulator, biotin operon repressor / biotin---[acetyl-CoA-carboxylase] ligase: R3I40_02415.
  HCO3- <=> CO2. HCO3- + H+ <=> CO2 + H2O (R10092, EC 4.2.1.1). Catalysed by carbonic anhydrase: R3I40_07720.
  Maltose <=> D-Glucose. Maltose + H2O <=> 2 D-Glucose (R00028, EC 3.2.1.20). Catalysed by alpha-glucosidase: R3I40_06450, R3I40_06455.
  4a-Hydroxytetrahydrobiopterin <=> Dihydrobiopterin. 4a-Hydroxytetrahydrobiopterin <=> Dihydrobiopterin + H2O (R04734, EC 4.2.1.96). Catalysed by 4a-hydroxytetrahydrobiopterin dehydratase: R3I40_01335.
  L-Ornithine <=> L-Proline. L-Ornithine <=> L-Proline + Ammonia (R00671, EC 4.3.1.12). Catalysed by ornithine cyclodeaminase: R3I40_10850.
  Tyramine <=> 4-Hydroxyphenylacetaldehyde. Tyramine + H2O + Oxygen <=> 4-Hydroxyphenylacetaldehyde + Ammonia + Hydrogen peroxide (R02382, EC 1.4.3.21). Catalysed by primary-amine oxidase: R3I40_09680.
  1,3-Diaminopropane <=> 3-Aminopropanal. 1,3-Diaminopropane + Oxygen + H2O <=> 3-Aminopropanal + Ammonia + Hydrogen peroxide (R03139, EC 1.4.3.21). Catalysed by primary-amine oxidase: R3I40_09680.
  Sphinganine <=> Dihydroceramide. Dihydroceramide + H2O <=> Fatty acid + Sphinganine (R06518, EC 3.5.1.23). Catalysed by neutral ceramidase: R3I40_10805.
  Phytosphingosine <=> Phytoceramide. Phytoceramide + H2O <=> Fatty acid + Phytosphingosine (R06528, EC 3.5.1.23). Catalysed by neutral ceramidase: R3I40_10805.
  Reduced FMN <=> FMN. Reduced FMN + NADP+ <=> FMN + NADPH + H+ (R05706, EC 1.5.1.38). Catalysed by FMN reductase: R3I40_09070.
  Dopamine <=> 3,4-Dihydroxyphenylacetaldehyde. Dopamine + H2O + Oxygen <=> 3,4-Dihydroxyphenylacetaldehyde + Ammonia + Hydrogen peroxide (R04300, EC 1.4.3.21). Catalysed by primary-amine oxidase: R3I40_09680.
  5-Oxoproline <=> L-Glutamate. ATP + 5-Oxoproline + 2 H2O <=> ADP + Orthophosphate + L-Glutamate (R00251, EC 3.5.2.9). Catalysed by 5-oxoprolinase (ATP-hydrolysing) subunit A: R3I40_07665.
  Propanoate <=> Propanoyl-CoA. ATP + Propanoate + CoA <=> AMP + Diphosphate + Propanoyl-CoA (R00925, EC 6.2.1.1). Catalysed by acetyl-CoA synthetase: acs.
  Propanoate <=> Propanoyl phosphate. ATP + Propanoate <=> ADP + Propanoyl phosphate (R01353, EC 2.7.2.1). Catalysed by acetate kinase: R3I40_08185.
  D-Tagatose 6-phosphate <=> D-Tagatose 1,6-bisphosphate. D-Tagatose 6-phosphate + ATP <=> D-Tagatose 1,6-bisphosphate + ADP (R03236, EC 2.7.1.11). Catalysed by ATP-dependent phosphofructokinase / diphosphate-dependent phosphofructokinase: R3I40_06880.
  myo-Inositol 4-phosphate <=> myo-Inositol. myo-Inositol 4-phosphate + H2O <=> myo-Inositol + Orthophosphate (R01186, EC 3.1.3.25). Catalysed by myo-inositol-1(or 4)-monophosphatase: R3I40_06095.
  Glycerone <=> Glycerone phosphate. Phosphoenolpyruvate + Glycerone <=> Pyruvate + Glycerone phosphate (R01012, EC 2.7.1.121). Catalysed by phosphoenolpyruvate---glycerone phosphotransferase subunit DhaK: dhaK (R3I40_04795); phosphoenolpyruvate---glycerone phosphotransferase subunit DhaL: dhaL (R3I40_04790).
  4-Aminobutyraldehyde <=> 4-Aminobutanoate. 4-Aminobutyraldehyde + NADP+ + H2O <=> 4-Aminobutanoate + NADPH + H+ (R01986, EC 1.2.1.3). Catalysed by aldehyde dehydrogenase (NAD+): R3I40_11080.
  4-Aminobutyraldehyde <=> 4-Aminobutanoate. 4-Aminobutyraldehyde + NAD+ + H2O <=> 4-Aminobutanoate + NADH + H+ (R02549, EC 1.2.1.3). Catalysed by aldehyde dehydrogenase (NAD+): R3I40_11080.
  N-Methylputrescine <=> 1-Methylpyrrolinium. N-Methylputrescine + Oxygen + H+ <=> 1-Methylpyrrolinium + Hydrogen peroxide + Ammonia (R04027, EC 1.4.3.21). Catalysed by primary-amine oxidase: R3I40_09680.
  Creatine <=> Sarcosine. Creatine + H2O <=> Sarcosine + Urea (R01566, EC 3.5.3.3). Catalysed by creatinase: R3I40_01310.
  Creatinine <=> Creatine. Creatinine + H2O <=> Creatine (R01884, EC 3.5.2.10). Catalysed by creatinine amidohydrolase: R3I40_01315.
  N-Carbamoylsarcosine <=> Sarcosine. N-Carbamoylsarcosine + H2O <=> Sarcosine + CO2 + Ammonia (R01563, EC 3.5.1.59). Catalysed by N-carbamoylsarcosine amidase: R3I40_00805.
  L-Glutamate 5-semialdehyde <=> L-Glutamate. L-Glutamate 5-semialdehyde + NAD+ + H2O <=> L-Glutamate + NADH + H+ (R00245, EC 1.2.1.88). Catalysed by RHH-type transcriptional regulator, proline utilization regulon repressor / proline dehydrogenase / delta 1-pyrroline-5-carboxylate dehydrogenase: R3I40_05635.
  Galactitol <=> Galactitol 1-phosphate. Galactitol + Protein N(pi)-phospho-L-histidine <=> Galactitol 1-phosphate + Protein histidine (R05570, EC 2.7.1.200). Catalysed by galactitol PTS system EIIB component: R3I40_01105.
  UDP-L-arabinose <=> UDP-L-arabinofuranose (R09009, EC 5.4.99.9). Catalysed by UDP-galactopyranose mutase: glf.
  Lactose <=> alpha-D-Glucose + D-Galactose. Lactose + H2O <=> alpha-D-Glucose + D-Galactose (R01678, EC 3.2.1.23). Catalysed by beta-galactosidase: R3I40_00145.
  sn-Glycerol 3-phosphate <=> Glycerol. sn-Glycerol 3-phosphate + H2O <=> Glycerol + Orthophosphate (R00841, EC 3.1.3.21). Catalysed by glycerol-1-phosphatase: R3I40_05885.
  sn-Glycerol 3-phosphate <=> Glycerone phosphate. sn-Glycerol 3-phosphate + NAD+ <=> Glycerone phosphate + NADH + H+ (R00842, EC 1.1.1.94). Catalysed by glycerol-3-phosphate dehydrogenase (NAD(P)+): R3I40_03560.
  sn-Glycerol 3-phosphate <=> Glycerone phosphate. sn-Glycerol 3-phosphate + NADP+ <=> Glycerone phosphate + NADPH + H+ (R00844, EC 1.1.1.94). Catalysed by glycerol-3-phosphate dehydrogenase (NAD(P)+): R3I40_03560.
  sn-Glycerol 3-phosphate <=> Glycerol. ATP + Glycerol <=> ADP + sn-Glycerol 3-phosphate (R00847, EC 2.7.1.30). Catalysed by glycerol kinase: glpK (R3I40_06085).
  sn-Glycerol 3-phosphate <=> Glycerone phosphate. sn-Glycerol 3-phosphate + FAD <=> Glycerone phosphate + FADH2 (R00848, EC 1.1.5.3). Catalysed by glycerol-3-phosphate dehydrogenase: R3I40_06075, R3I40_09845.
  Acylglycerone phosphate <=> O-Alkylglycerone phosphate. Acylglycerone phosphate + Long-chain alcohol <=> O-Alkylglycerone phosphate + Long-chain acid anion (R04311, EC 2.5.1.26). Catalysed by alkyldihydroxyacetonephosphate synthase: R3I40_11450.
  1,2-Diacyl-sn-glycerol <=> Phosphatidate. ATP + 1,2-Diacyl-sn-glycerol <=> ADP + Phosphatidate (R02240, EC 2.7.1.107). Catalysed by diacylglycerol kinase (ATP): R3I40_04995.
  1,2-Diacyl-sn-glycerol <=> 1,2-Diacyl-3-alpha-D-glucosyl-sn-glycerol. UDP-glucose + 1,2-Diacyl-sn-glycerol <=> UDP + 1,2-Diacyl-3-alpha-D-glucosyl-sn-glycerol (R10850, EC 2.4.1.337). Catalysed by 1,2-diacylglycerol 3-alpha-glucosyltransferase: R3I40_06470.
  N-Acetyl-D-glucosamine 6-phosphate <=> D-Glucosamine 6-phosphate. N-Acetyl-D-glucosamine 6-phosphate + H2O <=> D-Glucosamine 6-phosphate + Acetate (R02059, EC 3.5.1.25). Catalysed by N-acetylglucosamine-6-phosphate deacetylase: R3I40_03335.
  3-(Methylthio)propanoate <=> 1,2-Dihydroxy-5-(methylthio)pent-1-en-3-one. 1,2-Dihydroxy-5-(methylthio)pent-1-en-3-one + Oxygen <=> 3-(Methylthio)propanoate + Formate + CO (R07363, EC 1.13.11.53). Catalysed by 1,2-dihydroxy-3-keto-5-methylthiopentene dioxygenase: R3I40_09835.
  Globotriaosylceramide <=> Globoside. H2O + Globoside <=> N-Acetyl-D-galactosamine + Globotriaosylceramide (R05963, EC 3.2.1.52). Catalysed by hexosaminidase: R3I40_00200.
  GM3 <=> GM2. GM2 + H2O <=> GM3 + N-Acetyl-D-galactosamine (R06004, EC 3.2.1.52). Catalysed by hexosaminidase: R3I40_00200.
  CDP-diacylglycerol <=> Phosphatidylglycerophosphate. CDP-diacylglycerol + sn-Glycerol 3-phosphate <=> CMP + Phosphatidylglycerophosphate (R01801, EC 2.7.8.5). Catalysed by CDP-diacylglycerol---glycerol-3-phosphate 3-phosphatidyltransferase: pgsA (R3I40_01665).
  Cardiolipin <=> Phosphatidylglycerol. 2 Phosphatidylglycerol <=> Cardiolipin + Glycerol (R07390, EC 2.7.8.-). Catalysed by cardiolipin synthase A/B: cls (R3I40_08490).
  D-Glucose 6-phosphate <=> D-Fructose 6-phosphate (R00771, EC 5.3.1.9). Catalysed by glucose-6-phosphate isomerase: pgi.
  Lactosylceramide <=> Glucosylceramide. Lactosylceramide + H2O <=> Glucosylceramide + D-Galactose (R03355, EC 3.2.1.23). Catalysed by beta-galactosidase: R3I40_00145.
  Lactosylceramide sulfate <=> Gangliotriaosylceramide-II3 sulfate. Gangliotriaosylceramide-II3 sulfate + H2O <=> Lactosylceramide sulfate + N-Acetyl-D-galactosamine (R12963, EC 3.2.1.52). Catalysed by hexosaminidase: R3I40_00200.
  Cys-Gly <=> Glycine + L-Cysteine. Cys-Gly + H2O <=> L-Cysteine + Glycine (R00899, EC 3.4.11.1, 3.4.11.2). Catalysed by leucyl aminopeptidase: R3I40_05225; aminopeptidase N: pepN (R3I40_06625).
  R-S-Cysteinylglycine <=> S-Substituted L-cysteine. R-S-Cysteinylglycine + H2O <=> S-Substituted L-cysteine + Glycine (R04951, EC 3.4.11.1, 3.4.11.2). Catalysed by leucyl aminopeptidase: R3I40_05225; aminopeptidase N: pepN.
  Glutathione disulfide <=> Glutathione. Hydrogen peroxide + 2 Glutathione <=> Glutathione disulfide + 2 H2O (R00274, EC 1.11.1.9). Catalysed by glutathione peroxidase: R3I40_11215.
  L-Asparagine <=> L-Aspartate. L-Asparagine + H2O <=> L-Aspartate + Ammonia (R00485, EC 3.5.1.1). Catalysed by L-asparaginase: R3I40_09535.
  Formamide <=> Ammonia. Formamide + H2O <=> Formate + Ammonia (R00524, EC 3.5.1.49). Catalysed by formamidase: R3I40_07365.
  L-Asparagine <=> L-Aspartate. ATP + L-Aspartate + L-Glutamine + H2O <=> AMP + Diphosphate + L-Asparagine + L-Glutamate (R00578, EC 6.3.5.4). Catalysed by asparagine synthase (glutamine-hydrolysing): asnB (R3I40_04805).
  ITP <=> IMP. ITP + H2O <=> IMP + Diphosphate (R00720, EC 3.6.1.66). Catalysed by XTP/dITP diphosphohydrolase: rdgB.
  ITP <=> IDP. ATP + IDP <=> ADP + ITP (R00722, EC 2.7.4.6). Catalysed by nucleoside-diphosphate kinase: ndk.
  Ethanol <=> Acetaldehyde. Ethanol + NADP+ <=> Acetaldehyde + NADPH + H+ (R00746, EC 1.1.1.2). Catalysed by alcohol dehydrogenase (NADP+): R3I40_00390.
  Mannitol <=> D-Fructose. Mannitol + NAD+ <=> D-Fructose + NADH + H+ (R00868, EC 1.1.1.67). Catalysed by mannitol 2-dehydrogenase: R3I40_09155.
  Dolichyl phosphate D-mannose <=> GDP-mannose + Dolichyl phosphate. GDP-mannose + Dolichyl phosphate <=> GDP + Dolichyl phosphate D-mannose (R01009, EC 2.4.1.83). Catalysed by dolichol-phosphate mannosyltransferase: R3I40_04975.
  D-Ribose <=> D-Ribose 5-phosphate. ATP + D-Ribose <=> ADP + D-Ribose 5-phosphate (R01051, EC 2.7.1.15). Catalysed by ribokinase: rbsK (R3I40_02045), R3I40_03710.
  O-Acetyl-L-homoserine <=> L-Homocysteine. O-Acetyl-L-homoserine + Hydrogen sulfide <=> L-Homocysteine + Acetate (R01287, EC 2.5.1.49). Catalysed by O-acetylhomoserine (thiol)-lyase: R3I40_00575.
  D-Xylose <=> D-Xylulose (R01432, EC 5.3.1.5). Catalysed by xylose isomerase: xylA.
  Deoxycytidine <=> dCMP. dCMP + H2O <=> Deoxycytidine + Orthophosphate (R01664, EC 3.1.3.5). Catalysed by 5'-nucleotidase: R3I40_08895; 5'-nucleotidase: R3I40_00695.
  Pyridoxal <=> Pyridoxamine. Pyridoxamine + H2O + Oxygen <=> Pyridoxal + Ammonia + Hydrogen peroxide (R01710, EC 1.4.3.5). Catalysed by pyridoxamine 5'-phosphate oxidase: pdxH.
  Pyridoxal <=> Pyridoxine. Pyridoxine + Oxygen <=> Pyridoxal + Hydrogen peroxide (R01711, EC 1.4.3.5). Catalysed by pyridoxamine 5'-phosphate oxidase: pdxH.
  (R)-S-Lactoylglutathione <=> (R)-Lactate. (R)-S-Lactoylglutathione + H2O <=> Glutathione + (R)-Lactate (R01736, EC 3.1.2.6). Catalysed by hydroxyacylglutathione hydrolase: R3I40_05700, R3I40_09030.
  O-Acetyl-L-homoserine <=> L-Homoserine. Acetyl-CoA + L-Homoserine <=> CoA + O-Acetyl-L-homoserine (R01776, EC 2.3.1.31). Catalysed by homoserine O-acetyltransferase/O-succinyltransferase: R3I40_04275.
  O-Acetyl-L-homoserine <=> L-Homocysteine. O-Acetyl-L-homoserine + Thiosulfate + Thioredoxin + H+ <=> L-Homocysteine + Sulfite + Thioredoxin disulfide + Acetate (R02026). Catalysed by O-acetylhomoserine (thiol)-lyase: R3I40_00575.
  Imidazole-4-acetaldehyde <=> Imidazole-4-acetate. Imidazole-4-acetaldehyde + NAD+ + H2O <=> Imidazole-4-acetate + NADH + H+ (R04065, EC 1.2.1.3). Catalysed by aldehyde dehydrogenase (NAD+): R3I40_11080.
  D-Mannitol 1-phosphate <=> D-Fructose 6-phosphate. D-Mannitol 1-phosphate + NAD+ <=> D-Fructose 6-phosphate + NADH + H+ (R00758, EC 1.1.1.17). Catalysed by mannitol-1-phosphate 5-dehydrogenase: R3I40_09255.
  Nicotinamide-beta-riboside <=> Nicotinamide. Nicotinamide-beta-riboside + Orthophosphate <=> Nicotinamide + alpha-D-Ribose 1-phosphate (R02294, EC 2.4.2.1). Catalysed by purine-nucleoside phosphorylase: R3I40_02385; purine-nucleoside phosphorylase: deoD.
  Nicotinamide-beta-riboside <=> Nicotinamide D-ribonucleotide. Nicotinamide D-ribonucleotide + H2O <=> Nicotinamide-beta-riboside + Orthophosphate (R02323, EC 3.1.3.5). Catalysed by 5'-nucleotidase: R3I40_08895; 5'-nucleotidase: R3I40_00695.
  Nicotinamide D-ribonucleotide <=> NAD+. NAD+ + H2O <=> AMP + Nicotinamide D-ribonucleotide (R00103, EC 3.6.1.22). Catalysed by NAD+ diphosphatase: nudC.
  Nicotinamide D-ribonucleotide <=> NAD+. ATP + Nicotinamide D-ribonucleotide <=> Diphosphate + NAD+ (R00137, EC 2.7.7.18). Catalysed by nicotinate-nucleotide adenylyltransferase: nadD.
  Nicotinamide D-ribonucleotide <=> Nicotinate D-ribonucleotide. Nicotinamide D-ribonucleotide + H2O <=> Nicotinate D-ribonucleotide + Ammonia (R02322, EC 3.5.1.42). Catalysed by nicotinamide-nucleotide amidase: R3I40_01670.
  Deoxycytidine <=> Deoxyuridine. Deoxycytidine + H2O <=> Deoxyuridine + Ammonia (R02485, EC 3.5.4.5). Catalysed by cytidine deaminase: R3I40_02360.
  Deoxyuridine <=> dUMP. ATP + Deoxyuridine <=> ADP + dUMP (R02099, EC 2.7.1.21). Catalysed by thymidine kinase: R3I40_05620.
  Deoxyuridine <=> dUMP. dUMP + H2O <=> Deoxyuridine + Orthophosphate (R02102, EC 3.1.3.5). Catalysed by 5'-nucleotidase: R3I40_08895; 5'-nucleotidase: R3I40_00695.
  Deoxyuridine <=> Uracil. Deoxyuridine + Orthophosphate <=> Uracil + 2-Deoxy-D-ribose 1-phosphate (R02484, EC 2.4.2.4, 2.4.2.1). Catalysed by thymidine phosphorylase: R3I40_02365; purine-nucleoside phosphorylase: R3I40_02385; purine-nucleoside phosphorylase: deoD.
  Mannitol <=> D-Mannitol 1-phosphate. Protein N(pi)-phospho-L-histidine + Mannitol <=> Protein histidine + D-Mannitol 1-phosphate (R02704, EC 2.7.1.197). Catalysed by mannitol PTS system EIICBA or EIICB component: R3I40_09250.
  beta-D-Fructose 6-phosphate <=> alpha-D-Glucose 6-phosphate. alpha-D-Glucose 6-phosphate <=> beta-D-Fructose 6-phosphate (R02740, EC 5.3.1.9). Catalysed by glucose-6-phosphate isomerase: pgi.
  2-Deoxy-D-ribose 5-phosphate <=> D-Glyceraldehyde 3-phosphate. 2-Deoxy-D-ribose 5-phosphate <=> D-Glyceraldehyde 3-phosphate + Acetaldehyde (R01066, EC 4.1.2.4). Catalysed by deoxyribose-phosphate aldolase: deoC (R3I40_02375).
  2-Deoxy-D-ribose 5-phosphate <=> Deoxyribose. 2-Deoxy-D-ribose 5-phosphate + ADP <=> Deoxyribose + ATP (R02750, EC 2.7.1.15, 2.7.1.229). Catalysed by ribokinase: rbsK, R3I40_03710.
  3-Oxoacyl-[acyl-carrier protein] <=> (3R)-3-Hydroxyacyl-[acyl-carrier protein]. (3R)-3-Hydroxyacyl-[acyl-carrier protein] + NADP+ <=> 3-Oxoacyl-[acyl-carrier protein] + NADPH + H+ (R02767, EC 1.1.1.100). Catalysed by 3-oxoacyl-[acyl-carrier protein] reductase: fabG, R3I40_07390.
  UDP-N-acetylmuramoyl-L-alanine <=> UDP-N-acetylmuramoyl-L-alanyl-D-glutamate. ATP + UDP-N-acetylmuramoyl-L-alanine + D-Glutamate <=> ADP + Orthophosphate + UDP-N-acetylmuramoyl-L-alanyl-D-glutamate (R02783, EC 6.3.2.9). Catalysed by UDP-N-acetylmuramoylalanine--D-glutamate ligase: murD (R3I40_01820).
  UDP-N-acetylmuramoyl-L-alanyl-gamma-D-glutamyl-L-lysine <=> UDPMurNAc(oyl-L-Ala-D-gamma-Glu-L-Lys-D-Ala-D-Ala). ATP + UDP-N-acetylmuramoyl-L-alanyl-gamma-D-glutamyl-L-lysine + D-Alanyl-D-alanine <=> ADP + Orthophosphate + UDPMurNAc(oyl-L-Ala-D-gamma-Glu-L-Lys-D-Ala-D-Ala) (R04573, EC 6.3.2.10). Catalysed by UDP-N-acetylmuramoyl-tripeptide--D-alanyl-D-alanine ligase: murF.
  UDPMurNAc(oyl-L-Ala-D-gamma-Glu-L-Lys-D-Ala-D-Ala) <=> MurAc(oyl-L-Ala-D-gamma-Glu-L-Lys-D-Ala-D-Ala)-diphospho-undecaprenol. UDPMurNAc(oyl-L-Ala-D-gamma-Glu-L-Lys-D-Ala-D-Ala) + di-trans,poly-cis-Undecaprenyl phosphate <=> UMP + MurAc(oyl-L-Ala-D-gamma-Glu-L-Lys-D-Ala-D-Ala)-diphospho-undecaprenol (R05629, EC 2.7.8.13). Catalysed by phospho-N-acetylmuramoyl-pentapeptide-transferase: mraY.
  MurAc(oyl-L-Ala-D-gamma-Glu-L-Lys-D-Ala-D-Ala)-diphospho-undecaprenol <=> Undecaprenyl-diphospho-N-acetylmuramoyl-(N-acetylglucosamine)-L-alanyl-gamma-D-glutamyl-L-lysyl-D-alanyl-D-alanine. MurAc(oyl-L-Ala-D-gamma-Glu-L-Lys-D-Ala-D-Ala)-diphospho-undecaprenol + UDP-N-acetyl-alpha-D-glucosamine <=> Undecaprenyl-diphospho-N-acetylmuramoyl-(N-acetylglucosamine)-L-alanyl-gamma-D-glutamyl-L-lysyl-D-alanyl-D-alanine + UDP (R05662, EC 2.4.1.227). Catalysed by UDP-N-acetylglucosamine--N-acetylmuramyl-(pentapeptide) pyrophosphoryl-undecaprenol N-acetylglucosamine transferase: murG.
  XTP <=> Xanthosine 5'-phosphate. XTP + H2O <=> Xanthosine 5'-phosphate + Diphosphate (R02720, EC 3.6.1.66). Catalysed by XTP/dITP diphosphohydrolase: rdgB.
  Pantetheine <=> Pantetheine 4'-phosphate. ATP + Pantetheine <=> ADP + Pantetheine 4'-phosphate (R02971, EC 2.7.1.33). Catalysed by type I pantothenate kinase: coaA.
  Reduced coenzyme F420 <=> Coenzyme F420. Coenzyme F420 + Hydrogen <=> Reduced coenzyme F420 (R03025, EC 1.12.98.1). Catalysed by coenzyme F420 hydrogenase subunit beta: R3I40_11115.
  UDP-N-acetylmuramoyl-L-alanine <=> UDP-N-acetylmuramate. ATP + UDP-N-acetylmuramate + L-Alanine <=> ADP + Orthophosphate + UDP-N-acetylmuramoyl-L-alanine (R03193, EC 6.3.2.8). Catalysed by UDP-N-acetylmuramate--alanine ligase: murC (R3I40_01835).
  4-Trimethylammoniobutanal <=> 4-Trimethylammoniobutanoate. 4-Trimethylammoniobutanal + NAD+ + H2O <=> 4-Trimethylammoniobutanoate + NADH + H+ (R03283, EC 1.2.1.3). Catalysed by aldehyde dehydrogenase (NAD+): R3I40_11080.
  Carbamate <=> Carbamoyl phosphate. ATP + Carbamate <=> ADP + Carbamoyl phosphate (R01395, EC 6.3.5.5). Catalysed by carbamoyl-phosphate synthase large subunit: carB; carbamoyl-phosphate synthase small subunit: carA.
  D-Allose 6-phosphate <=> D-Allulose 6-phosphate (R09030, EC 5.3.1.6). Catalysed by ribose 5-phosphate isomerase B: R3I40_06600, R3I40_09180.
  L-Selenocysteine <=> L-Alanine + Hydrogen selenide. L-Selenocysteine + Reduced acceptor <=> Hydrogen selenide + L-Alanine + Acceptor (R03599, EC 4.4.1.16). Catalysed by cysteine desulfurase / selenocysteine lyase: R3I40_05340.
  Hydrogen selenide <=> Selenophosphoric acid. ATP + Hydrogen selenide + H2O <=> AMP + Selenophosphoric acid + Orthophosphate (R03595, EC 2.7.9.3). Catalysed by selenide, water dikinase: selD (R3I40_04130).
  Selenophosphoric acid <=> L-Selenocysteinyl-tRNA(Sec). L-Seryl-tRNA(Sec) + Selenophosphoric acid <=> L-Selenocysteinyl-tRNA(Sec) + Orthophosphate (R08219, EC 2.9.1.1). Catalysed by L-seryl-tRNA(Ser) seleniumtransferase: selA (R3I40_04120).
  Aminoacetone <=> Methylglyoxal. Aminoacetone + H2O + Oxygen <=> Methylglyoxal + Ammonia + Hydrogen peroxide (R02529, EC 1.4.3.21). Catalysed by primary-amine oxidase: R3I40_09680.
  Glutaminyl-tRNA <=> L-Glutamyl-tRNA(Gln). Glutaminyl-tRNA + L-Glutamate + Orthophosphate + ADP <=> L-Glutamyl-tRNA(Gln) + L-Glutamine + ATP + H2O (R03905, EC 6.3.5.7). Catalysed by aspartyl-tRNA(Asn)/glutamyl-tRNA(Gln) amidotransferase subunit A: gatA (R3I40_03420), R3I40_09365; aspartyl-tRNA(Asn)/glutamyl-tRNA(Gln) amidotransferase subunit B: gatB (R3I40_03425); aspartyl-tRNA(Asn)/glutamyl-tRNA(Gln) amidotransferase subunit C: gatC (R3I40_03415).
  Globoside <=> alpha-D-Galactosyl-(1->4)-beta-D-galactosyl-(1->4)-beta-D-glucosyl-(1<->1)-ceramide. alpha-D-Galactosyl-(1->4)-beta-D-galactosyl-(1->4)-beta-D-glucosyl-(1<->1)-ceramide + N-Acetyl-D-galactosamine <=> Globoside + H2O (R04184, EC 3.2.1.52). Catalysed by hexosaminidase: R3I40_00200.
  N-Acetyl-D-galactosaminyl-(N-acetylneuraminyl)-D-galactosyl-D-glucosylceramide <=> GM3. N-Acetyl-D-galactosaminyl-(N-acetylneuraminyl)-D-galactosyl-D-glucosylceramide + H2O <=> GM3 + N-Acetyl-D-galactosamine (R04586, EC 3.2.1.52). Catalysed by hexosaminidase: R3I40_00200.
  5-Hydroxyindoleacetaldehyde <=> 5-Hydroxyindoleacetate. 5-Hydroxyindoleacetaldehyde + NAD+ + H2O <=> 5-Hydroxyindoleacetate + H+ + NADH (R04903, EC 1.2.1.3). Catalysed by aldehyde dehydrogenase (NAD+): R3I40_11080.
  L-Selenocystathionine <=> Selenohomocysteine. L-Selenocystathionine + H2O <=> Selenohomocysteine + Ammonia + Pyruvate (R04941, EC 4.4.1.13). Catalysed by cysteine-S-conjugate beta-lyase: R3I40_03200, R3I40_10735.
  Selenohomocysteine <=> L-Selenomethionine. Selenohomocysteine + 5-Methyltetrahydropteroyltri-L-glutamate <=> L-Selenomethionine + Tetrahydropteroyltri-L-glutamate (R09365, EC 2.1.1.14). Catalysed by 5-methyltetrahydropteroyltriglutamate--homocysteine methyltransferase: R3I40_06385.
  L-Selenomethionine <=> Selenomethionyl-tRNA(Met). ATP + L-Selenomethionine + tRNA(Met) <=> AMP + Diphosphate + Selenomethionyl-tRNA(Met) (R04773, EC 6.1.1.10). Catalysed by methionyl-tRNA synthetase: metG (R3I40_05645).
  GA2 <=> Lactosylceramide. GA2 + H2O <=> Lactosylceramide + N-Acetyl-D-galactosamine (R03492, EC 3.2.1.52). Catalysed by hexosaminidase: R3I40_00200.
  trans-3-Chloroacrylic acid <=> trans-3-Chloroallyl aldehyde. trans-3-Chloroallyl aldehyde + H2O <=> trans-3-Chloroacrylic acid + 2 H+ (R05237, EC 1.2.1.3). Catalysed by aldehyde dehydrogenase (NAD+): R3I40_11080.
  cis-3-Chloroacrylic acid <=> cis-3-Chloroallyl aldehyde. cis-3-Chloroallyl aldehyde + H2O <=> cis-3-Chloroacrylic acid + 2 H+ (R05238, EC 1.2.1.3). Catalysed by aldehyde dehydrogenase (NAD+): R3I40_11080.
  Chloroacetic acid <=> Chloroacetaldehyde. Chloroacetaldehyde + NAD+ + H2O <=> Chloroacetic acid + NADH + H+ (R05286, EC 1.2.1.3). Catalysed by aldehyde dehydrogenase (NAD+): R3I40_11080.
  cis-2-Chloro-4-carboxymethylenebut-2-en-1,4-olide <=> 2-Chloromaleylacetate. cis-2-Chloro-4-carboxymethylenebut-2-en-1,4-olide + H2O <=> 2-Chloromaleylacetate (R05511, EC 3.1.1.45). Catalysed by carboxymethylenebutenolidase: R3I40_08410.
  4-Fluoromuconolactone <=> 2-Maleylacetate. 4-Fluoromuconolactone + H2O <=> 2-Maleylacetate + Hydrofluoric acid (R08121, EC 3.1.1.45). Catalysed by carboxymethylenebutenolidase: R3I40_08410.
  (S)-2-Aminobutanoate <=> 2-Oxobutanoate. (S)-2-Aminobutanoate + 2-Oxoglutarate <=> 2-Oxobutanoate + L-Glutamate (R10991, EC 2.6.1.42). Catalysed by branched-chain amino acid aminotransferase: R3I40_03470.
  Acyl-[acyl-carrier protein] + Malonyl-[acyl-carrier protein] <=> 3-Oxoacyl-[acyl-carrier protein] + CO2 + Acyl-carrier protein (R02768, EC 2.3.1.179). Catalysed by 3-oxoacyl-[acyl-carrier-protein] synthase II: R3I40_05395.

## Other genes on the map
  atpB (R3I40_03290): F-type H+-transporting ATPase subunit a [K02108]
  atpE (R3I40_03295): F-type H+-transporting ATPase subunit c [K02110]
  atpA (R3I40_03310): F0F1 ATP synthase subunit alpha [K02111; EC 7.1.2.2, 7.2.2.1]
  atpD (R3I40_03320): F0F1 ATP synthase subunit beta [K02112; EC 7.1.2.2, 7.2.2.1]
  ctaD (R3I40_04190): cytochrome c oxidase subunit I [K02274; EC 7.1.1.9]
  coxB (R3I40_04185): cytochrome c oxidase subunit II [K02275; EC 7.1.1.9]
  R3I40_04205: heme-copper oxidase subunit III [K02276; EC 7.1.1.9]
  nagB (R3I40_05930): glucosamine-6-phosphate deaminase [K02564; EC 3.5.99.6]
  R3I40_01800: penicillin-binding protein 2 [K03587; EC 3.4.16.4]
  R3I40_05935: NAD(P)/FAD-dependent oxidoreductase [K03885; EC 1.6.5.9]
  R3I40_08900: NAD(P)/FAD-dependent oxidoreductase [K03885; EC 1.6.5.9]
  R3I40_04210: cytochrome c [K03889; EC 7.1.1.8]
  R3I40_04215: Rieske 2Fe-2S domain-containing protein [K03890; EC 7.1.1.8]
  R3I40_04220: ubiquinol-cytochrome c reductase cytochrome b subunit [K03891; EC 7.1.1.8]
  dacB (R3I40_06245): D-alanyl-D-alanine carboxypeptidase/D-alanyl-D-alanine-endopeptidase [K07259; EC 3.4.16.4, 3.4.21.-]
  R3I40_05975: hypothetical protein [K16937; EC 1.8.5.2]
  orn (R3I40_03060): oligoribonuclease [K18479; EC 5.3.1.31]

## Modules complete in this genome
  Valine/isoleucine biosynthesis, pyruvate => valine / 2-oxobutanoate => isoleucine (M00019)
  Serine biosynthesis, glycerate-3P => serine (M00020)
  Cysteine biosynthesis, serine => cysteine (M00021)
  Histidine biosynthesis, PRPP => histidine (M00026)
  Ornithine biosynthesis, glutamate => ornithine (M00028)
  De novo purine biosynthesis, PRPP + glutamine => IMP (M00048)
  Adenine ribonucleotide biosynthesis, IMP => ADP,ATP (M00049)
  Guanine ribonucleotide biosynthesis, IMP => GDP,GTP (M00050)
  Deoxyribonucleotide biosynthesis, ADP/GDP/CDP/UDP => dATP/dGTP/dCTP/dUTP (M00053)
  beta-Oxidation, acyl-CoA synthesis (M00086)
  C1-unit interconversion, prokaryotes (M00140)
  Histidine degradation, histidine => N-formiminoglutamate => glutamate (M00045)
  Succinate dehydrogenase, prokaryotes (M00149)
  Citrate cycle, first carbon oxidation, oxaloacetate => 2-oxoglutarate (M00010)
  Citrate cycle, second carbon oxidation, 2-oxoglutarate => oxaloacetate (M00011)
  Glycolysis, core module involving three-carbon compounds (M00002)
  PRPP biosynthesis, ribose-5P => PRPP (M00005)
  Glycolysis (Embden-Meyerhof pathway), glucose => pyruvate (M00001)
  Pentose phosphate pathway, non-oxidative phase, fructose-6P => ribose-5P (M00007)
  Citrate cycle (TCA cycle, Krebs cycle) (M00009)
  Coenzyme A biosynthesis, pantothenate => CoA (M00120)
  Cytochrome bc1 complex respiratory unit (M00151)
  Cytochrome c oxidase, prokaryotes (M00155)
  UDP-Glc biosynthesis, Glc => UDP-Glc (M00549)
  Betaine biosynthesis, choline => betaine (M00555)
  Glycine cleavage system (M00621)
  Dissimilatory nitrate reduction, nitrate => ammonia (M00530)
  Isoleucine biosynthesis, threonine => 2-oxobutanoate => isoleucine (M00570)
  F-type ATPase, prokaryotes and chloroplasts (M00157)
  Phosphate acetyltransferase-acetate kinase pathway, acetyl-CoA => acetate (M00579)
  Leucine biosynthesis, 2-oxoisovalerate => 2-oxoisocaproate (M00432)
  Pyruvate oxidation, pyruvate => acetyl-CoA (M00307)
  Arginine biosynthesis, ornithine => arginine (M00844)
  dTDP-L-Rha biosynthesis, Glc-1P => dTDP-L-Rha (M00793)
  Lipoic acid biosynthesis, plants and bacteria, octanoyl-ACP => dihydrolipoyl-E2/H (M00881)
  Pyrimidine deoxyribonucleotide biosynthesis, UDP => dTTP (M00938)
  Proline degradation, proline => glutamate (M00970)
  UDP-GlcNAc biosynthesis, prokaryotes, Fru-6P => UDP-GlcNAc (M00909)
  Thiamine salvage pathway, HMP/HET => TMP (M00899)
  UDP-MurNAc biosynthesis, Fru-6P => UDP-MurNAc (M00995)
  Ornithine-ammonia cycle (M00978)
  UDP-Galf biosynthesis, UDP-Glc => UDP-Galf (M01004)
  GDP-Man biosynthesis, Fru-6P => GDP-Man (M01000)
